Valine, leucine and isoleucine degradation in an organism or community that the file does not name
Subsystem of P1_G5 (Mvgnu/glyclact), a genome-scale metabolic model of an organism or community that the file does not name. It holds 10 reactions and 19 genes.
The model file names no subsystems; reactions are grouped by the subsystem or pathway that their identifiers have in BiGG, VMH, KEGG or MetaCyc, so a group may be only a fragment of its pathway.

1. 3-hydroxyacyl-CoA dehydratase (3-hydroxyisobutyryl-CoA) (mitochondria), EC 4.2.1.17
   2-Methylprop-2-enoyl-CoA + H2O → (S)-3-Hydroxyisobutyryl-CoA  (cytosol)
   Genes: IMGEGHBA_01141 or IMGEGHBA_01480 or IMGEGHBA_02364

2. 2 Methylprop 2 enoyl CoA  2 Methylbut 2 enoyl CoA, EC 4.2.1.17
   Trans-2-Methylbut-2-enoyl-CoA + H2O → (S)-3-Hydroxy-2-methylbutyryl-CoA  (cytosol)
   Genes: IMGEGHBA_01141 or IMGEGHBA_01310 or IMGEGHBA_01480 or IMGEGHBA_02364 or IMGEGHBA_02436 or IMGEGHBA_04375

3. 3 hydroxyacyl CoA dehydrogenase  2 Methylacetoacetyl CoA, EC 1.1.1.178, 1.1.1.35
   (S)-3-Hydroxy-2-methylbutyryl-CoA + NAD+ ⇌ 2-Methyl-3-acetoacetyl-CoA + H+ + NADH  (cytosol)
   Genes: IMGEGHBA_01091 or IMGEGHBA_04271

4. 2-Methylacetyl-CoA thiolase, EC 2.3.1.16, 2.3.1.9
   2-Methyl-3-acetoacetyl-CoA + CoA → Acetyl-CoA + Propanoyl-CoA  (cytosol)
   Genes: IMGEGHBA_03105 or IMGEGHBA_04042

5. Methylcrotonoyl-CoA carboxylase, EC 6.4.1.4
   3-Methylbut-2-enoyl-CoA + ATP + Bicarbonate → 3-Methylglutaconyl-CoA + ADP + H+ + Phosphate  (cytosol)
   Genes: IMGEGHBA_01517 and IMGEGHBA_01518

6. Methylglutaconyl-CoA hydratase, EC 4.2.1.18
   3-Methylglutaconyl-CoA + H2O ⇌ Hydroxymethylglutaryl CoA  (cytosol)
   Genes: IMGEGHBA_01520

7. MCTC_1
   3-Methylbut-2-enoyl-CoA + ATP + Bicarbonate → 3-Methylglutaconyl-CoA + ADP + Phosphate + H+  (cytosol)
   Genes: IMGEGHBA_03108

8. 2-oxoisovalerate dehydrogenase (acylating; 4-methyl-2-oxopentaoate), EC 1.2.1.25
   4-Methyl-2-oxopentanoate + CoA + NAD+ ⇌ CO2 + Isovaleryl-CoA + NADH  (cytosol)
   Genes: IMGEGHBA_03141 or (IMGEGHBA_02828 and IMGEGHBA_02829 and IMGEGHBA_02830 and IMGEGHBA_02831)

9. 2-oxoisovalerate dehydrogenase (acylating; 3-methyl-2-oxobutanoate), EC 1.2.1.25
   3-Methyl-2-oxobutanoate + CoA + NAD+ → CO2 + Isobutyryl-CoA + NADH  (cytosol)
   Genes: IMGEGHBA_03141 or (IMGEGHBA_02828 and IMGEGHBA_02829 and IMGEGHBA_02830 and IMGEGHBA_02831)

10. 2-oxoisovalerate dehydrogenase (acylating; 3-methyl-2-oxopentanoate), EC 1.2.1.25
   (S)-3-Methyl-2-oxopentanoate + CoA + NAD+ → 2-Methylbutanoyl-CoA + CO2 + NADH  (cytosol)
   Genes: IMGEGHBA_03141 or (IMGEGHBA_02828 and IMGEGHBA_02829 and IMGEGHBA_02830 and IMGEGHBA_02831)